Membrane Lipid Metabolism in an organism or community that the file does not name
Subsystem of gapfilled (petemeng/metagenomics-best-practices), a genome-scale metabolic model of an organism or community that the file does not name. It holds 38 reactions and 9 genes.
The model file names no subsystems; reactions are grouped by the subsystem or pathway that their identifiers have in BiGG, VMH, KEGG or MetaCyc, so a group may be only a fragment of its pathway.

reaction | equation | compartment | EC | gene rule | PMID
Acyl-CoA dehydrogenase (butanoyl-CoA) | Butanoyl-CoA + FAD -> Crotonoyl-CoA + FADH2 | cytosol | 1.3.3.6, 1.3.8.1, 1.3.8.7, 1.3.99.-, 1.3.99.3 | - | -
3-hydroxyacyl-CoA dehydratase (3-hydroxybutanoyl-CoA) | (S)-3-Hydroxybutanoyl-CoA <-> Crotonoyl-CoA + H2O | cytosol | 4.2.1.150, 4.2.1.17, 4.2.1.55 | SGB_021__k141_25422_3 or SGB_021__k141_42713_11 | -
Acyl-CoA dehydrogenase (octanoyl-CoA) | FAD + Octanoyl-CoA (n-C8:0CoA) <-> FADH2 + Trans-Oct-2-enoyl-CoA | cytosol | 1.3.3.6, 1.3.8.7, 1.3.8.8, 1.3.99.-, 1.3.99.3 | - | -
3-hydroxyacyl-CoA dehydratase (3-hydroxyoctanoyl-CoA) | (S)-3-Hydroxyoctanoyl-CoA <-> H2O + Trans-Oct-2-enoyl-CoA | cytosol | 4.2.1.17, 4.2.1.74 | SGB_021__k141_25422_3 or SGB_021__k141_42713_11 | -
Acyl-CoA dehydrogenase (tetradecanoyl-CoA) | FAD + Tetradecanoyl-CoA (n-C14:0CoA) <-> FADH2 + Trans-Tetradec-2-enoyl-CoA | cytosol | 1.3.3.6, 1.3.8.7, 1.3.8.8, 1.3.8.9, 1.3.99.-, 1.3.99.3 | - | -
3-cis-2-trans-enoyl-CoA isomerase | Tetradecenoyl-CoA (n-C14:1CoA) <-> Trans-Tetradec-2-enoyl-CoA | cytosol | 5.3.3.8 | SGB_021__k141_25422_3 or SGB_021__k141_42713_11 | -
3-hydroxyacyl-CoA dehydratase (3-hydroxytetradecanoyl-CoA) | (S)-3-Hydroxytetradecanoyl-CoA <-> H2O + Trans-Tetradec-2-enoyl-CoA | cytosol | 4.2.1.17, 4.2.1.74 | SGB_021__k141_25422_3 or SGB_021__k141_42713_11 | -
3-cis-2-trans-enoyl-CoA isomerase | Hexadecenoyl-CoA (n-C16:1CoA) <-> Trans-Hexadec-2-enoyl-CoA | cytosol | 5.3.3.8 | SGB_021__k141_25422_3 or SGB_021__k141_42713_11 | -
3-hydroxyacyl-CoA dehydratase (3-hydroxyhexadecanoyl-CoA) | (S)-3-Hydroxyhexadecanoyl-CoA <-> H2O + Trans-Hexadec-2-enoyl-CoA | cytosol | 4.2.1.17, 4.2.1.74 | SGB_021__k141_25422_3 or SGB_021__k141_42713_11 | -
3-cis-2-trans-enoyl-CoA isomerase | Octadecenoyl-CoA (n-C18:1CoA) <-> Trans-Octadec-2-enoyl-CoA | cytosol | 5.3.3.8 | SGB_021__k141_25422_3 or SGB_021__k141_42713_11 | -
3-hydroxyacyl-CoA dehydratase (3-hydroxyoctadecanoyl-CoA) | (S)-3-Hydroxyoctadecanoyl-CoA <-> H2O + Trans-Octadec-2-enoyl-CoA | cytosol | 4.2.1.134, 4.2.1.17 | SGB_021__k141_25422_3 or SGB_021__k141_42713_11 | -
3-hydroxyacyl-CoA dehydratase (3-hydroxypentanoyl-CoA) | 3-Hydroxypentoyl-CoA <-> H2O + Pent-2-enoyl-CoA | cytosol | - | SGB_021__k141_25422_3 or SGB_021__k141_42713_11 | -
Acetyl-CoA C-acetyltransferase | 2 Acetyl-CoA <-> Acetoacetyl-CoA + CoA | cytosol | 2.3.1.9 | - | -
3-hydroxyacyl-CoA dehydrogenase (acetoacetyl-CoA) | Acetoacetyl-CoA + H+ + NADH <-> (S)-3-Hydroxybutanoyl-CoA + NAD+ | cytosol | 1.1.1.35 | SGB_021__k141_25422_3 | -
3-hydroxyacyl-CoA dehydrogenase (acetoacetyl-CoA) | (S)-3-Hydroxybutanoyl-CoA + NAD+ -> Acetoacetyl-CoA + H+ + NADH | cytosol | 1.1.1.35 | SGB_021__k141_25422_3 | -
Acetyl-CoA C-acyltransferase (octanoyl-CoA) (r) | Acetyl-CoA + Octanoyl-CoA (n-C8:0CoA) <-> 3-Oxodecanoyl-CoA + CoA | cytosol | 2.3.1.16, 2.3.1.9 | - | -
3-hydroxyacyl-CoA dehydrogenase (3-oxodecanoyl-CoA) | 3-Oxodecanoyl-CoA + H+ + NADH <-> (S)-3-Hydroxydecanoyl-CoA + NAD+ | cytosol | 1.1.1.211, 1.1.1.35 | SGB_021__k141_25422_3 | -
3-hydroxyacyl-CoA dehydratase (3-hydroxydecanoyl-CoA) | (S)-3-Hydroxydecanoyl-CoA <-> Trans-Dec-2-enoyl-CoA + H2O | cytosol | 4.2.1.17, 4.2.1.74 | SGB_021__k141_25422_3 or SGB_021__k141_42713_11 | -
3-hydroxyacyl-CoA dehydrogenase (3-oxodecanoyl-CoA) | (S)-3-Hydroxydecanoyl-CoA + NAD+ -> 3-Oxodecanoyl-CoA + H+ + NADH | cytosol | 1.1.1.211, 1.1.1.35 | SGB_021__k141_25422_3 | -
Acetyl-CoA C-acyltransferase (dodecanoyl-CoA) (r) | Acetyl-CoA + Dodecanoyl-CoA (n-C12:0CoA) <-> 3-Oxotetradecanoyl-CoA + CoA | cytosol | 2.3.1.16, 2.3.1.9 | - | -
3-hydroxyacyl-CoA dehydrogenase (3-oxotetradecanoyl-CoA) | 3-Oxotetradecanoyl-CoA + H+ + NADH <-> (S)-3-Hydroxytetradecanoyl-CoA + NAD+ | cytosol | 1.1.1.211, 1.1.1.35 | SGB_021__k141_25422_3 | -
3-hydroxyacyl-CoA dehydrogenase (3-oxotetradecanoyl-CoA) | (S)-3-Hydroxytetradecanoyl-CoA + NAD+ -> 3-Oxotetradecanoyl-CoA + H+ + NADH | cytosol | 1.1.1.211, 1.1.1.35 | SGB_021__k141_25422_3 | -
Acetyl-CoA C-acyltransferase (tetradecanoyl-CoA) (r) | Acetyl-CoA + Tetradecanoyl-CoA (n-C14:0CoA) <-> 3-Oxohexadecanoyl-CoA + CoA | cytosol | 2.3.1.155, 2.3.1.16, 2.3.1.9 | - | -
3-hydroxyacyl-CoA dehydrogenase (3-oxohexadecanoyl-CoA) | 3-Oxohexadecanoyl-CoA + H+ + NADH <-> (S)-3-Hydroxyhexadecanoyl-CoA + NAD+ | cytosol | 1.1.1.211, 1.1.1.35 | SGB_021__k141_25422_3 | -
3-hydroxyacyl-CoA dehydrogenase (3-oxohexadecanoyl-CoA) | (S)-3-Hydroxyhexadecanoyl-CoA + NAD+ -> 3-Oxohexadecanoyl-CoA + H+ + NADH | cytosol | 1.1.1.211, 1.1.1.35 | SGB_021__k141_25422_3 | -
Acetyl-CoA acyltransferase (hexadecanoyl-CoA), (r) | 3-Oxooctadecanoyl-CoA + CoA <-> Acetyl-CoA + Palmitoyl-CoA (n-C16:0CoA) | cytosol | - | - | -
Acetyl-CoA carboxylase | Acetyl-CoA + ATP + Bicarbonate -> ADP + H+ + Malonyl CoA + Phosphate | cytosol | 6.4.1.2 | SGB_021__k141_40176_12 or SGB_021__k141_42177_2 or SGB_021__k141_42848_13 or SGB_021__k141_6207_6 or (SGB_021__k141_40176_12 and SGB_021__k141_42177_2) or (SGB_021__k141_40176_12 and SGB_021__k141_6207_6) or (SGB_021__k141_42177_2 and SGB_021__k141_6207_6) or (SGB_021__k141_40176_12 and SGB_021__k141_42177_2 and SGB_021__k141_6207_6) or (SGB_021__k141_40176_12 and SGB_021__k141_42177_2 and SGB_021__k141_6207_5 and SGB_021__k141_6207_6) | -
Malonyl-CoA-ACP transacylase | Acyl carrier protein + Malonyl CoA <-> CoA + Malonyl-[acyl-carrier protein] | cytosol | 2.3.1.-, 2.3.1.0, 2.3.1.39, 2.3.1.85, 2.3.1.86 | SGB_021__k141_21026_2 or SGB_021__k141_41678_7 | -
3-hydroxyacyl-CoA dehydratase (3-hydroxyhexanoyl-CoA) | (S)-3-Hydroxyhexanoyl-CoA <-> H2O + Trans-Hex-2-enoyl-CoA | cytosol | 4.2.1.17, 4.2.1.74 | SGB_021__k141_25422_3 or SGB_021__k141_42713_11 | -
3-hydroxyacyl-CoA dehydratase (3-hydroxydodecanoyl-CoA) | (S)-3-Hydroxydodecanoyl-CoA <-> Trans-Dodec-2-enoyl-CoA + H2O | cytosol | 4.2.1.17, 4.2.1.74 | SGB_021__k141_25422_3 or SGB_021__k141_42713_11 | -
3-hydroxyacyl-CoA dehydrogenase (3-oxohexanoyl-CoA) | 3-Oxohexanoyl-CoA + H+ + NADH <-> (S)-3-Hydroxyhexanoyl-CoA + NAD+ | cytosol | 1.1.1.211, 1.1.1.35 | SGB_021__k141_25422_3 | -
3-hydroxyacyl-CoA dehydrogenase (3-oxohexanoyl-CoA) | (S)-3-Hydroxyhexanoyl-CoA + NAD+ -> 3-Oxohexanoyl-CoA + H+ + NADH | cytosol | 1.1.1.211, 1.1.1.35 | SGB_021__k141_25422_3 | -
3-hydroxyacyl-CoA dehydrogenase (3-oxooctanoyl-CoA) | 3-Oxooctanoyl-CoA + H+ + NADH <-> (S)-3-Hydroxyoctanoyl-CoA + NAD+ | cytosol | 1.1.1.211, 1.1.1.35 | SGB_021__k141_25422_3 | -
3-hydroxyacyl-CoA dehydrogenase (3-oxooctanoyl-CoA) | (S)-3-Hydroxyoctanoyl-CoA + NAD+ -> 3-Oxooctanoyl-CoA + H+ + NADH | cytosol | 1.1.1.211, 1.1.1.35 | SGB_021__k141_25422_3 | -
3-hydroxyacyl-CoA dehydrogenase (3-oxododecanoyl-CoA) | 3-Oxododecanoyl-CoA + H+ + NADH <-> (S)-3-Hydroxydodecanoyl-CoA + NAD+ | cytosol | 1.1.1.211, 1.1.1.35 | SGB_021__k141_25422_3 | -
3-hydroxyacyl-CoA dehydrogenase (3-oxododecanoyl-CoA) | (S)-3-Hydroxydodecanoyl-CoA + NAD+ -> 3-Oxododecanoyl-CoA + H+ + NADH | cytosol | 1.1.1.211, 1.1.1.35 | SGB_021__k141_25422_3 | -
3-hydroxyacyl-CoA dehydrogenase (3-oxooctadecanoyl-CoA), peroxisomal | 3-Oxooctadecanoyl-CoA + H+ + NADH <-> (S)-3-Hydroxyoctadecanoyl-CoA + NAD+ | cytosol | 1.1.1.35 | SGB_021__k141_25422_3 | -
3-hydroxyacyl-CoA dehydrogenase (3-oxooctadecanoyl-CoA) | (S)-3-Hydroxyoctadecanoyl-CoA + NAD+ -> 3-Oxooctadecanoyl-CoA + H+ + NADH | cytosol | 1.1.1.35 | SGB_021__k141_25422_3 | -